A KEGG organism pathway
Organism: Staphylococcus aureus 08BA02176 (LA-MRSA) (Prokaryotes > Bacteria > Bacilli > Staphylococcus)
Projected from a reference pathway through KEGG orthologs, so not all of it need apply to this organism.

[Reactions]
- Propanoyl-CoA <=> Propionyladenylate. Propionyladenylate + CoA <=> AMP + Propanoyl-CoA (R00926, EC 6.2.1.1). Catalysed by acetyl-CoA synthetase: acsA (C248_1777), C248_2667.
- Propionyladenylate <=> Propanoate. ATP + Propanoate <=> Diphosphate + Propionyladenylate (R01354, EC 6.2.1.1). Catalysed by acetyl-CoA synthetase: acsA, C248_2667.
- Propanoyl phosphate <=> Propanoyl-CoA. Propanoyl-CoA + Orthophosphate <=> Propanoyl phosphate + CoA (R00921, EC 2.3.1.8). Catalysed by phosphate acetyltransferase: pta (C248_0663).
- 2-Oxobutanoate <=> Propanoyl-CoA. 2-Oxobutanoate + CoA <=> Propanoyl-CoA + Formate (R06987, EC 2.3.1.54). Catalysed by formate C-acetyltransferase: C248_0209.
- Thiamin diphosphate + 2-Oxobutanoate => 2-(alpha-Hydroxypropyl)thiamine diphosphate. 2-Oxobutanoate + Thiamin diphosphate <=> 2-(alpha-Hydroxypropyl)thiamine diphosphate + CO2 (R10996, EC 1.2.4.4). Catalysed by 2-oxoisovalerate dehydrogenase E1 component subunit alpha: bfmBAA (C248_1560); 2-oxoisovalerate dehydrogenase E1 component subunit beta: bfmBAB (C248_1559).
- 2-(alpha-Hydroxypropyl)thiamine diphosphate + Enzyme N6-(lipoyl)lysine <=> Enzyme N6-(S-propyldihydrolipoyl)lysine + Thiamin diphosphate (R10997, EC 1.2.4.4). Catalysed by 2-oxoisovalerate dehydrogenase E1 component subunit alpha: bfmBAA; 2-oxoisovalerate dehydrogenase E1 component subunit beta: bfmBAB.
- Enzyme N6-(S-propyldihydrolipoyl)lysine => Enzyme N6-(dihydrolipoyl)lysine + Propanoyl-CoA. Propanoyl-CoA + Enzyme N6-(dihydrolipoyl)lysine <=> CoA + Enzyme N6-(S-propyldihydrolipoyl)lysine (R10998, EC 2.3.1.168). Catalysed by 2-oxoisovalerate dehydrogenase E2 component (dihydrolipoyl transacylase): bfmB (C248_1558).
- Enzyme N6-(dihydrolipoyl)lysine => Enzyme N6-(lipoyl)lysine. Enzyme N6-(dihydrolipoyl)lysine + NAD+ <=> Enzyme N6-(lipoyl)lysine + NADH + H+ (R07618, EC 1.8.1.4). Catalysed by dihydrolipoyl dehydrogenase: bfmBC (C248_1561), pdhD (C248_1123).
- Propanoate <=> Propanoyl-CoA. Acetyl-CoA + Propanoate <=> Acetate + Propanoyl-CoA (R00928, EC 2.8.3.1). Catalysed by propionate CoA-transferase: C248_0219.
- Propanoate <=> Propanoyl phosphate. ATP + Propanoate <=> ADP + Propanoyl phosphate (R01353, EC 2.7.2.1). Catalysed by acetate kinase: ackA (C248_1752).
- Propenoyl-CoA => Propanoyl-CoA. Propanoyl-CoA + NADP+ <=> Propenoyl-CoA + NADPH + H+ (R00919, EC 1.3.1.-). Catalysed by acrylyl-CoA reductase (NADPH): C248_2417.
- beta-Alanine <=> 3-Oxopropanoate. beta-Alanine + 2-Oxoglutarate <=> 3-Oxopropanoate + L-Glutamate (R00908, EC 2.6.1.19). Catalysed by 4-aminobutyrate aminotransferase: C248_2663.
- Acetyl-CoA => Malonyl-CoA. ATP + Acetyl-CoA + HCO3- <=> ADP + Orthophosphate + Malonyl-CoA (R00742, EC 6.4.1.2). Catalysed by acetyl-CoA carboxylase, biotin carboxylase subunit: accC (C248_1569), C248_1648; acetyl-CoA carboxylase carboxyl transferase subunit alpha: accA (C248_1741); acetyl-CoA carboxylase carboxyl transferase subunit beta: accD (C248_1742); acetyl-CoA carboxylase biotin carboxyl carrier protein: accB (C248_1570), C248_1649.
- Succinate <=> Succinyl-CoA. ATP + Succinate + CoA <=> ADP + Orthophosphate + Succinyl-CoA (R00405, EC 6.2.1.5). Catalysed by succinyl-CoA synthetase alpha subunit: C248_1277; succinyl-CoA synthetase beta subunit: C248_1276.
- 2-Hydroxybutanoic acid <=> 2-Oxobutanoate. 2-Hydroxybutanoic acid + NAD+ <=> 2-Oxobutanoate + NADH + H+ (R01000, EC 1.1.1.27). Catalysed by L-lactate dehydrogenase: ldh1 (C248_0226), ldh2 (C248_2661).
- (S)-Lactate <=> Lactoyl-CoA. Lactoyl-CoA + Propanoate <=> (S)-Lactate + Propanoyl-CoA (R01449, EC 2.8.3.1). Catalysed by propionate CoA-transferase: C248_0219.

Name of this pathway: Propanoate metabolism - Staphylococcus aureus 08BA02176 (LA-MRSA)
KEGG pathway saub00640
Class: Metabolism > Carbohydrate metabolism
